Path2Models BMID000000142636: Nicotinate and nicotinamide metabolism
Organism: Corynebacterium pseudotuberculosis 258
12 reactions and 7 genes.
The model assigns no subsystems; reactions are grouped by the KEGG pathway of their KEGG reaction, so a group may be only a fragment of its pathway. Arrows are two-way because the pipeline did not curate directions.

reaction | equation | compartment | EC | gene rule | PMID
Nicotinamide amidohydrolase | H2O + nicotinamide ⇌ NH4(+) + nicotinate | intracellular | 3.5.1.19 | Cp258_1647 | -
Nicotinate D-ribonucleoside:orthophosphate ribosyltransferase | H(+) + nicotinate + alpha-D-ribose 1-phosphate(2-) ⇌ beta-D-ribosylnicotinate + phosphate | intracellular | 2.4.2.1 | Cp258_0173 | -
Nicotinate D-ribonucleotide:diphosphate phosphoribosyltransferase | H(+) + nicotinate + 5-phosphoribosyl diphosphate ⇌ diphosphate(3-) + nicotinate beta-D-ribonucleotide | intracellular | 2.4.2.11 | Cp258_1670 | -
Deamino-NAD+ nucleotidohydrolase | H2O + deamido-NAD(2-) ⇌ 2 H(+) + AMP + nicotinate beta-D-ribonucleotide | intracellular | 3.6.1.22, 3.6.1.9 | Cp258_0551 | -
ATP:nicotinamide-nucleotide adenylyltransferase | H(+) + nicotinate beta-D-ribonucleotide + ATP ⇌ diphosphate(3-) + deamido-NAD(2-) | intracellular | 2.7.7.1, 2.7.7.18 | Cp258_1581 | -
deamido-NAD+:ammonia ligase (AMP-forming) | H(+) + diphosphate(3-) + AMP + NAD(+) ⇌ NH4(+) + ATP + deamido-NAD(2-) | intracellular | 6.3.1.5, 6.3.5.1 | Cp258_1692 | -
Deamido-NAD+:L-glutamine amido-ligase (AMP-forming) | H2O + ATP + deamido-NAD(2-) + L-glutamine zwitterion ⇌ H(+) + diphosphate(3-) + AMP + NAD(+) + L-glutamate | intracellular | 6.3.1.5, 6.3.5.1 | Cp258_1692 | -
NAD+ phosphohydrolase | H2O + NAD(+) ⇌ 2 H(+) + AMP + beta-nicotinamide D-ribonucleotide | intracellular | 3.6.1.22, 3.6.1.9, 6.5.1.2 | Cp258_0551 | -
ATP:nicotinamide-nucleotide adenylyltransferase | H(+) + ATP + beta-nicotinamide D-ribonucleotide ⇌ diphosphate(3-) + NAD(+) | intracellular | 2.7.7.1, 2.7.7.18 | Cp258_1581 | -
ATP:NAD+ 2'-phosphotransferase | H(+) + NADP(+) + ADP ⇌ ATP + NAD(+) | intracellular | 2.7.1.23 | Cp258_0980 | -
NADPH:NAD+ oxidoreductase | NADPH + NAD(+) ⇌ NADH(2-) + NADP(+) | intracellular | 1.6.1.1, 1.6.1.2 | Cp258_0980 | -
N-Ribosylnicotinamide:orthophosphate ribosyltransferase | H(+) + nicotinamide + alpha-D-ribose 1-phosphate(2-) ⇌ beta-nicotinamide D-riboside + phosphate | intracellular | 2.4.2.1 | Cp258_0173 | -